# Tyrosine metabolism - Pseudomonas paraeruginosa
KEGG pathway ppaa00350
Organism: Pseudomonas paraeruginosa (Prokaryotes > Bacteria > other Gammaproteobacteria > Pseudomonas)
Genes are placed on KEGG's reference pathway by orthology. The organism may not use every step.
Class: Metabolism > Amino acid metabolism

## Tyrosine degradation, tyrosine => homogentisate (module M00044, complete in this genome)
1. L-Tyrosine <=> 3-(4-Hydroxyphenyl)pyruvate. L-Tyrosine + 2-Oxoglutarate <=> 3-(4-Hydroxyphenyl)pyruvate + L-Glutamate (R00734, EC 2.6.1.1, 2.6.1.57, 2.6.1.9). Catalysed by aspartate aminotransferase: B7D75_20940; histidinol-phosphate aminotransferase: B7D75_09180, B7D75_12515, B7D75_22895; aromatic-amino-acid transaminase: B7D75_09330.
2. 3-(4-Hydroxyphenyl)pyruvate => Homogentisate. 3-(4-Hydroxyphenyl)pyruvate + Oxygen <=> Homogentisate + CO2 (R02521, EC 1.13.11.27). Catalysed by 4-hydroxyphenylpyruvate dioxygenase: hppD (B7D75_20965).
3. Homogentisate => 4-Maleylacetoacetate. Homogentisate + Oxygen <=> 4-Maleylacetoacetate (R02519, EC 1.13.11.5). Catalysed by homogentisate 1,2-dioxygenase: B7D75_14935.
4. 4-Maleylacetoacetate <=> 4-Fumarylacetoacetate (R03181, EC 5.2.1.2). Catalysed by maleylacetoacetate isomerase: maiA (B7D75_12820), maiA (B7D75_14945).
5. 4-Fumarylacetoacetate => Acetoacetate + Fumarate. Acetoacetate + Fumarate <=> 4-Fumarylacetoacetate + H2O (R01364, EC 3.7.1.2). Catalysed by fumarylacetoacetase: fahA (B7D75_14940).

## Homoprotocatechuate degradation, homoprotocatechuate => 2-oxohept-3-enedioate (module M00533, complete in this genome)
1. 3,4-Dihydroxyphenylacetate <=> 2-Hydroxy-5-carboxymethylmuconate semialdehyde. 3,4-Dihydroxyphenylacetate + Oxygen <=> 2-Hydroxy-5-carboxymethylmuconate semialdehyde (R03303, EC 1.13.11.15). Catalysed by 3,4-dihydroxyphenylacetate 2,3-dioxygenase: hpaD (B7D75_04070).
2. 2-Hydroxy-5-carboxymethylmuconate semialdehyde <=> 5-Carboxymethyl-2-hydroxymuconate. 2-Hydroxy-5-carboxymethylmuconate semialdehyde + NAD+ + H2O <=> 5-Carboxymethyl-2-hydroxymuconate + NADH + H+ (R04418, EC 1.2.1.60). Catalysed by 5-carboxymethyl-2-hydroxymuconic-semialdehyde dehydrogenase: hpaE (B7D75_04075).
3. 5-Carboxymethyl-2-hydroxymuconate <=> 5-Carboxy-2-oxohept-3-enedioate (R04379, EC 5.3.3.10). Catalysed by 5-carboxymethyl-2-hydroxymuconate isomerase: B7D75_04065, B7D75_15160.
4. 5-Carboxy-2-oxohept-3-enedioate => 2-Hydroxyhepta-2,4-dienedioate. 5-Carboxy-2-oxohept-3-enedioate <=> 2-Hydroxyhepta-2,4-dienedioate + CO2 (R04380, EC 4.1.1.68). Catalysed by 5-oxopent-3-ene-1,2,5-tricarboxylate decarboxylase / 2-hydroxyhepta-2,4-diene-1,7-dioate isomerase: B7D75_04080, B7D75_04085.
5. 2-Hydroxyhepta-2,4-dienedioate <=> 2-Oxohept-3-enedioate. 2-Oxohept-3-enedioate <=> 2-Hydroxyhepta-2,4-dienedioate (R04134, EC 5.3.3.-). Catalysed by 5-oxopent-3-ene-1,2,5-tricarboxylate decarboxylase / 2-hydroxyhepta-2,4-diene-1,7-dioate isomerase: B7D75_04080, B7D75_04085.

## Further reactions
3,4-Dihydroxyphenylacetaldehyde => 3,4-Dihydroxyphenylacetate. 3,4-Dihydroxyphenylacetaldehyde + NAD+ + H2O <=> 3,4-Dihydroxyphenylacetate + NADH + H+ (R03300, EC 1.2.1.39). Catalysed by phenylacetaldehyde dehydrogenase: B7D75_04340.
Tyramine => 4-Hydroxyphenylacetaldehyde. Tyramine + H2O + Oxygen <=> 4-Hydroxyphenylacetaldehyde + Ammonia + Hydrogen peroxide (R02382, EC 1.4.3.4). Catalysed by monoamine oxidase: B7D75_02115.
4-Hydroxyphenylacetaldehyde <=> 4-Hydroxyphenylacetate. 4-Hydroxyphenylacetaldehyde + NAD+ + H2O <=> 4-Hydroxyphenylacetate + NADH + H+ (R02695, EC 1.2.1.39). Catalysed by phenylacetaldehyde dehydrogenase: B7D75_04340.
2,5-Dihydroxybenzoate => Maleylpyruvate. 2,5-Dihydroxybenzoate + Oxygen <=> Maleylpyruvate (R02656, EC 1.13.11.4). Catalysed by gentisate 1,2-dioxygenase: gtdA (B7D75_12835).
3-Fumarylpyruvate => Pyruvate + Fumarate. 3-Fumarylpyruvate + H2O <=> Fumarate + Pyruvate (R01085, EC 3.7.1.20). Catalysed by fumarylpyruvate hydrolase: B7D75_12830.
4-Hydroxyphenylacetate => 3,4-Dihydroxyphenylacetate. 4-Hydroxyphenylacetate + Oxygen + NADH + H+ <=> 3,4-Dihydroxyphenylacetate + NAD+ + H2O (R02698, EC 1.14.14.9). Catalysed by 4-hydroxyphenylacetate 3-monooxygenase: hpaB (B7D75_04250); flavin reductase (NADH): hpaC (B7D75_04245).
4-Hydroxyphenylacetaldehyde => 4-Hydroxyphenylethanol. 4-Hydroxyphenylethanol + NAD+ <=> 4-Hydroxyphenylacetaldehyde + NADH + H+ (R04304, EC 1.1.1.90). Catalysed by aryl-alcohol dehydrogenase: B7D75_20205.
2-Hydroxyhepta-2,4-dienedioate => 2,4-Dihydroxyhept-2-enedioate. 2-Hydroxyhepta-2,4-dienedioate + H2O <=> 2,4-Dihydroxyhept-2-enedioate (R06897, EC 4.2.1.-). Catalysed by 2-oxo-hept-3-ene-1,7-dioate hydratase: hpaH (B7D75_04055).
2,4-Dihydroxyhept-2-enedioate => Succinate semialdehyde. Succinate semialdehyde + Pyruvate <=> 2,4-Dihydroxyhept-2-enedioate (R01647, EC 4.1.2.52). Catalysed by 4-hydroxy-2-oxoheptanedioate aldolase: hpaI (B7D75_04050), B7D75_14010.
Succinate semialdehyde => Succinate. Succinate semialdehyde + NAD+ + H2O <=> Succinate + NADH + H+ (R00713, EC 1.2.1.16). Catalysed by succinate-semialdehyde dehydrogenase / glutarate-semialdehyde dehydrogenase: B7D75_01300, B7D75_22325.
Succinate semialdehyde => Succinate. Succinate semialdehyde + NADP+ + H2O <=> Succinate + NADPH + H+ (R00714, EC 1.2.1.16, 1.2.1.79). Catalysed by succinate-semialdehyde dehydrogenase / glutarate-semialdehyde dehydrogenase: B7D75_01300, B7D75_22325.
2-Oxohept-3-enedioate => 2,4-Dihydroxyhept-2-enedioate. 2-Oxohept-3-enedioate + H2O <=> 2,4-Dihydroxyhept-2-enedioate (R04132, EC 4.2.1.-). Catalysed by 2-oxo-hept-3-ene-1,7-dioate hydratase: hpaH.
Dopamine => 3,4-Dihydroxyphenylacetaldehyde. Dopamine + H2O + Oxygen <=> 3,4-Dihydroxyphenylacetaldehyde + Ammonia + Hydrogen peroxide (R04300, EC 1.4.3.4). Catalysed by monoamine oxidase: B7D75_02115.
3-Methoxytyramine => 3-Methoxy-4-hydroxyphenylacetaldehyde. 3-Methoxytyramine + H2O + Oxygen <=> 3-Methoxy-4-hydroxyphenylacetaldehyde + Hydrogen peroxide + Ammonia (R04890, EC 1.4.3.4). Catalysed by monoamine oxidase: B7D75_02115.
L-Noradrenaline => 3,4-Dihydroxymandelaldehyde. L-Noradrenaline + H2O + Oxygen <=> 3,4-Dihydroxymandelaldehyde + Ammonia + Hydrogen peroxide (R02532, EC 1.4.3.4). Catalysed by monoamine oxidase: B7D75_02115.
L-Normetanephrine => 3-Methoxy-4-hydroxyphenylglycolaldehyde. L-Normetanephrine + H2O + Oxygen <=> 3-Methoxy-4-hydroxyphenylglycolaldehyde + Ammonia + Hydrogen peroxide (R04893, EC 1.4.3.4). Catalysed by monoamine oxidase: B7D75_02115.
L-Adrenaline => 3,4-Dihydroxymandelaldehyde. L-Adrenaline + H2O + Oxygen <=> 3,4-Dihydroxymandelaldehyde + Methylamine + Hydrogen peroxide (R02919, EC 1.4.3.4). Catalysed by monoamine oxidase: B7D75_02115.
L-Metanephrine => 3-Methoxy-4-hydroxyphenylglycolaldehyde. L-Metanephrine + H2O + Oxygen <=> 3-Methoxy-4-hydroxyphenylglycolaldehyde + Hydrogen peroxide + Methylamine (R04894, EC 1.4.3.4). Catalysed by monoamine oxidase: B7D75_02115.
3-Hydroxyphenylacetate => 3,4-Dihydroxyphenylacetate. 3-Hydroxyphenylacetate + Oxygen + NADH + H+ <=> 3,4-Dihydroxyphenylacetate + NAD+ + H2O (R03299, EC 1.14.14.9). Catalysed by 4-hydroxyphenylacetate 3-monooxygenase: hpaB; flavin reductase (NADH): hpaC.
3,4-Dihydroxyphenylethyleneglycol <=> 3,4-Dihydroxymandelaldehyde. 3,4-Dihydroxyphenylethyleneglycol + NAD+ <=> 3,4-Dihydroxymandelaldehyde + NADH + H+ (R04880, EC 1.1.1.1). Catalysed by S-(hydroxymethyl)glutathione dehydrogenase / alcohol dehydrogenase: B7D75_07005; alcohol dehydrogenase, propanol-preferring: B7D75_28155.

## Compounds on the reference map, across all species
Pyruvate; Succinate; L-Tyrosine; Fumarate; Phenol; Acetoacetate; Succinate semialdehyde; 3,4-Dihydroxy-L-phenylalanine; Tyramine; Hydroquinone; Homogentisate; L-Noradrenaline; 2,5-Dihydroxybenzoate; 4-Hydroxyphenylacetate; L-Adrenaline; 4-Coumarate; Dopaquinone; 4-Maleylacetoacetate; 3,5-Diiodo-L-tyrosine; 4-Fumarylacetoacetate; 3,4-Dihydroxyphenylacetate; 3-(4-Hydroxyphenyl)pyruvate; Maleic acid; L-Dopachrome; Thyroxine; Rosmarinate; Maleylpyruvate; N-Methyltyramine; Triiodothyronine; 3-Fumarylpyruvate; 3-Iodo-L-tyrosine; 2-Oxohept-3-enedioate; 4-Chlorophenylacetate; Dopamine; 4-Hydroxyphenylacetaldehyde; (R)-3-(4-Hydroxyphenyl)lactate; 3,4-Dihydroxyphenylacetaldehyde; 3-(3,4-Dihydroxyphenyl)pyruvate; 5-Carboxy-2-oxohept-3-enedioate; 5,6-Dihydroxyindole-2-carboxylate; 5-Carboxymethyl-2-hydroxymuconate; 3-Amino-3-(4-hydroxyphenyl)propanoate; 2-Hydroxy-5-carboxymethylmuconate semialdehyde; 4-(L-Alanin-3-yl)-2-hydroxy-cis,cis-muconate 6-semialdehyde; 5-(L-Alanin-3-yl)-2-hydroxy-cis,cis-muconate 6-semialdehyde; 4-Hydroxyphenylacetyl-CoA; 2-Hydroxy-3-(4-hydroxyphenyl)propenoate; 3,4-Dihydroxyphenylethyleneglycol; 3,4-Dihydroxymandelaldehyde; 5,6-Dihydroxyindole; Indole-5,6-quinone; 3,4-Dihydroxymandelate; 3-Methoxy-4-hydroxyphenylacetaldehyde; Homovanillate; 3-Methoxy-4-hydroxyphenylglycolaldehyde; 3-Methoxy-4-hydroxymandelate; Gentisate aldehyde; 3-Methoxytyramine; L-Metanephrine; L-Normetanephrine; 3-Hydroxyphenylacetate; 3-Methoxy-4-hydroxyphenylethyleneglycol; 4-Hydroxyphenylacetylglutamic acid; p-Hydroxyphenylacetylglycine; 2-Hydroxyhepta-2,4-dienedioate; 2-Carboxy-2,3-dihydro-5,6-dihydroxyindole; 4-Hydroxyphenylethanol; Salidroside; Stizolobate; Stizolobinate; Hordenine; 2,4-Dihydroxyhept-2-enedioate; 3,4-Dihydroxyphenylpropanoate; Cysteinyldopa; Phaeomelanin; Eumelanin; 5,6-Indolequinone-2-carboxylic acid; (R)-3-(3,4-Dihydroxyphenyl)lactate

## Modules complete in this genome
Tyrosine degradation, tyrosine => homogentisate (M00044)
Homoprotocatechuate degradation, homoprotocatechuate => 2-oxohept-3-enedioate (M00533)

## Related pathways
Citrate cycle (TCA cycle); Phenylalanine metabolism; Phenylalanine, tyrosine and tryptophan biosynthesis; Pyruvate metabolism; Butanoate metabolism
